CoA synthesis in Atopobium rimae ATCC 49626
Subsystem of AGORA 1.03 Atopobium rimae ATCC 49626, a genome-scale metabolic model of Atopobium rimae ATCC 49626. It holds 9 reactions and 8 genes.

reaction | equation | compartment | EC | gene rule | PMID
ACPS1: acyl-carrier protein synthase | apoprotein + Coenzyme A → acyl carrier protein + proton + adenosine 3,5-bismonophosphate(4-) | cytosol | 2.7.8.7 | g.2245.peg.1441 or g.2245.peg.950 | -
PNTK: Pantothenate Kinase | ATP + (R)-Pantothenate → D-4-Phosphopantothenate + ADP + proton | cytosol | 2.7.1.33 | 553184.4.peg.825 | -
PPNCL3: Phosphopantothenate-Cysteine Ligase | D-4-Phosphopantothenate + ATP + L-cysteine → N-((R)-4-Phosphopantothenoyl)-L-cysteine + AMP + proton + Diphosphate | cytosol | 6.3.2, 6.3.2.5 | 553184.4.peg.173 | -
PPCDC: Phosphopantothenoylcysteine Decarboxylase | N-((R)-4-Phosphopantothenoyl)-L-cysteine + proton → carbon dioxide + Pantetheine 4-phosphate | cytosol | 4.1.1.36 | 553184.4.peg.173 | -
PTPAT: Phosphopantetheine Adenylyltransferase (Ec 2.7.7.3) | ATP + proton + Pantetheine 4-phosphate → Dephospho-CoA + Diphosphate | cytosol | - | 553184.4.peg.29 | -
DPCOAK: Dephospho Coenzyme A Kinase | ATP + Dephospho-CoA → ADP + Coenzyme A + proton | cytosol | 2.7.1.24 | 553184.4.peg.1257 | -
r0671: (R)-4-Phosphopantothenate:L-Cysteine Ligase Ec:6.3.2.5 | D-4-Phosphopantothenate + CTP + L-cysteine → N-((R)-4-Phosphopantothenoyl)-L-cysteine + CMP + proton + Diphosphate | cytosol | - | g.2245.peg.15 | -
2DHPL: 2 dehydropantoate formaldehyde lyase 3 methyl 2 oxobutanoate forming | 2-Dehydropantoate ⇌ 3-methyl-2-oxobutanoate + formaldehyde | cytosol | - | g.2245.peg.542 | -
MOHMT: 3-methyl-2-oxobutanoate hydroxymethyltransferase | 3-methyl-2-oxobutanoate + Water + 5,10-Methylenetetrahydrofolate → 2-Dehydropantoate + 5,6,7,8-Tetrahydrofolate | cytosol | 2.1.2.11 | g.2245.peg.542 | -

Genes: g.2245.peg.542, g.2245.peg.1441, g.2245.peg.950, 553184.4.peg.1257, 553184.4.peg.825, 553184.4.peg.173, 553184.4.peg.29, g.2245.peg.15